PEP-dependent transporter in an organism or community that the file does not name
Subsystem of SRR9220012.asm1 (Gibbons-Lab/2021_microbiome_course_data), a genome-scale metabolic model of an organism or community that the file does not name. It holds 5 reactions and 12 genes.
The model file names no subsystems; reactions are grouped by the subsystem or pathway that their identifiers have in BiGG, VMH, KEGG or MetaCyc, so a group may be only a fragment of its pathway.

reaction | equation | compartment | EC | gene rule | PMID
CELLBpts_2 | Cellobiose [extracellular space] + 2 H+ [cytosol] + Phosphoenolpyruvate [cytosol] => Cellobiose 6 phosphate C12H21O14P [cytosol] + Pyruvate [cytosol] | several | - | k141_42_233 or (k141_42_232 and k141_42_233) or (k141_42_232 and k141_42_233 and k141_42_234) | -
DACHpts | Diacetylchitobiose [extracellular space] + Phosphoenolpyruvate [cytosol] => Diacetylchitobiose-6-phosphate [cytosol] + Pyruvate [cytosol] | several | - | k141_42_233 and k141_42_234 | -
GLCADpts | Alpha D-glucose [extracellular space] + Phosphoenolpyruvate [cytosol] => Alpha-D-glucose 6 phosphate [cytosol] + Pyruvate [cytosol] | several | - | k141_10_19 or k141_37_8 or (k141_10_19 and k141_45_173) or (k141_42_349 and k141_45_173) | -
SBTpts: D-sorbitol transport via PEP:Pyr PTS | Phosphoenolpyruvate [cytosol] + D-Sorbitol [extracellular space] => Pyruvate [cytosol] + D-Sorbitol 6-phosphate [cytosol] | several | - | k141_45_174 or (k141_20_45 and k141_20_46) or (k141_20_44 and k141_20_45 and k141_20_46) | -
TGTpts | Phosphoenolpyruvate [cytosol] + Tagatose [extracellular space] => Pyruvate [cytosol] + D-Tagatose 6-phosphate [cytosol] | several | - | k141_59_84 | -